Thiamine Pyrophosphate Biosynthesis (SMP0471946)

Organism: Pseudomonas monteilii QM
Category: Metabolite Pathway / Metabolic
Propagated by homology from SMP0002042

Summary:
The biosynthesis of thiamin begins with a PRPP being degraded by reacting with a water molecule and an L-glutamine through a amidophosphoribosyl transferase resulting in the release of an L-glutamate, a diphosphate and a 5-phospho-beta-d-ribosylamine(PRA). The latter compound, PRA, is further degrade through a phosphoribosylamine glycine ligase by reacting with a glycine and an ATP. This reaction results in the release of a hydrogen ion, an ADP, a phosphate and a N1-(5-phospho-beta-d-ribosyl)glycinamide(GAR). GAR can be metabolized by two different phosphoribosylglycinamide formyltransferase. GAR reacts with a N10-formyl tetrahydrofolate, in this case 10-formyl-tetrahydrofolate mono-L-glutamate, through a phosphoribosylglycinamide formyltransferase 1 resulting in the release of a hydroge ion, a tetrahydrofolate and a N2-formyl-N1-(5-phospho-Beta-D-ribosyl)glycinamide(FGAR). On the other hand, GAR can react with a formate and an ATP molecule through a phosphoribosylglycinamide formyltransferase 2 resulting in a release of a ADP, a phosphate, a hydrogen ion and a FGAR. The FGAR compound gets degraded by interacting with a water molecule, an L-glutamine and an ATP molecule thorugh a phosphoribosylformylglycinamide synthase resulting in the release of a L-glutamate, a phosphate, an ADP molecule, a hydrogen ion and a 2-(formamido)-N1-(5-phopho-Beta-D-ribosyl)acetamidine (FGAM). This compound is further degraded by reacting with an ATP molecule through a phosphoribosylformylglycinamide cyclo-ligase resulting in the release of a phosphate, an ADP, a hydrogen ion and a 5-amino-1-(5-phospho-beta-d-ribosyl)imidazole (AIR). The AIR molecule is degraded by reacting with a S-adenosyl-L-methionine through a HMP-P synthase resulting in the release of 3 hydrogen ions, a carbon monoxide, a formate molecule, L-methionine, 5'-deoxyadenosine and 4- amino-2-methyl-5-phophomethylpyrimidine (HMP-P). This resulting compound is phosphorylated thorugh a ATP driven phosphohydroxymethylpyrimidine kinase resulting in the release of an ADP and 4-amino-2-methyl-5-diphosphomethylpyrimidine (HMP-PP). The resulting compound interacts with a thiazole tautomer and 2 hydrogen ion through a Thiamine phosphate synthase resulting in the release of a pyrophosphate, a carbon dioxide molecule and Thiamin phosphate. This compound is phosphorylated through an ATP driven thiamin monophosphate kinase resulting in a release of an ADP and a thiamin diphosphate.